D-Glutamine and D-glutamate metabolism in Lactiplantibacillus plantarum
Subsystem of Lactobacillus plantarum strain MHO2.4 (Tjmoutinho/Lactobacillus), a genome-scale metabolic model of Lactiplantibacillus plantarum. It holds 3 reactions and 3 genes.
The model file names no subsystems; reactions are grouped by the subsystem or pathway that their identifiers have in BiGG, VMH, KEGG or MetaCyc, so a group may be only a fragment of its pathway.

1. glutamate racemase, EC 5.1.1.3
   L-Glutamate <=> D-Glutamate  (cytosol)
   Genes: 1590_._336_._peg_._2102 or 1590_._336_._peg_._2746

2. UDP-N-acetylmuramoyl-L-alanine:D-glutamate ligase(ADP-forming), EC 6.3.2.9
   ATP + D-Glutamate + UDP-N-acetylmuramoyl-L-alanine => ADP + Phosphate + H+ + UDP-N-acetylmuramoyl-L-alanyl-D-glutamate  (cytosol)
   Genes: 1590_._336_._peg_._2736

3. UDP-N-acetylmuramate:L-alanine ligase (ADP-forming), EC 6.3.2.8
   ATP + L-Alanine + UDP-MurNAc => ADP + Phosphate + H+ + UDP-N-acetylmuramoyl-L-alanine  (cytosol)